bin39.mdl (vicru93/Community-scale-metabolic-modelling-in-AD): Amino sugar and nucleotide sugar metabolism
Organism: an organism or community that the file does not name
7 reactions and 8 genes.
The model file names no subsystems; reactions are grouped by the subsystem or pathway that their identifiers have in BiGG, VMH, KEGG or MetaCyc, so a group may be only a fragment of its pathway.

1. N-acetylmuramate 6-phosphate hydro-lyase (N-acetyl-D-glucosamine 6-phosphate forming), EC 4.2.1.126
   H2O + MurNAc 6-phosphate <=> H+ + D-Lactate + N-Acetyl-D-glucosamine 6-phosphate  (cytosol)
   Genes: bin39.fa_assembly.RAST.CDS.849

2. Acetyl-CoA:D-glucosamine-1-phosphate N-acetyltransferase, EC 2.3.1.157
   Acetyl-CoA + D-Glucosamine1-phosphate => CoA + H+ + N-Acetyl-D-glucosamine1-phosphate  (cytosol)
   Genes: bin39.fa_assembly.RAST.CDS.1333

3. UTP:N-acetyl-alpha-D-glucosamine-1-phosphate uridylyltransferase, EC 2.7.7.23
   UTP + N-Acetyl-D-glucosamine1-phosphate => PPi + UDP-N-acetylglucosamine  (cytosol)
   Genes: bin39.fa_assembly.RAST.CDS.1333

4. Phosphoenolpyruvate:UDP-N-acetyl-D-glucosamine 1-carboxyvinyl-transferase, EC 2.5.1.7
   UDP-N-acetylglucosamine + Phosphoenolpyruvate => Phosphate + UDP-N-acetylglucosamine enolpyruvate  (cytosol)
   Genes: bin39.fa_assembly.RAST.CDS.544_mRNA and bin39.fa_assembly.RAST.CDS.544

5. UDP-N-acetylmuramate:NADP+ oxidoreductase, EC 1.1.1.158, 1.3.1.98
   NADPH + H+ + UDP-N-acetylglucosamine enolpyruvate => NADP + UDP-MurNAc  (cytosol)

6. D-Glucosamine 1-phosphate 1,6-phosphomutase, EC 5.4.2.10
   D-Glucosamine1-phosphate <=> D-Glucosamine phosphate  (cytosol)
   Genes: bin39.fa_assembly.RAST.CDS.1765 and bin39.fa_assembly.RAST.CDS.1765_mRNA

7. D-glucosamine-6-phosphate aminohydrolase (ketol isomerizing), EC 3.5.99.6
   H2O + D-Glucosamine phosphate => NH3 + D-fructose-6-phosphate  (cytosol)
   Genes: bin39.fa_assembly.RAST.CDS.1695 and bin39.fa_assembly.RAST.CDS.1695_mRNA